NT5006 (franciscozorrilla/melanie_screen_GEMs): Glycine and Serine Metabolism
Organism: an organism or community that the file does not name
7 reactions and 10 genes.
The model file names no subsystems; reactions are grouped by the subsystem or pathway that their identifiers have in BiGG, VMH, KEGG or MetaCyc, so a group may be only a fragment of its pathway.

1. Glycerate kinase (GLYCK2), EC 2.7.1.31
   ATP + (R)-Glycerate => D-Glycerate 2-phosphate + ADP + H+  (cytosol)
   Genes: NZ_CP068170_1_1412

2. Phosphoglycerate dehydrogenase (PGCD), EC 1.1.1.95
   3-Phospho-D-glycerate + NAD+ => 3-Phosphohydroxypyruvate + H+ + NADH  (cytosol)
   Genes: NZ_CP068170_1_1381 or NZ_CP068170_1_1971

3. Phosphoserine transaminase (PSERT), EC 2.6.1.52
   3-Phosphohydroxypyruvate + L-Glutamate => 2-Oxoglutarate + O-Phospho-L-serine  (cytosol)
   Genes: NZ_CP068170_1_1972

4. Phosphoserine phosphatase (L-serine) (PSP_L), EC 3.1.3.3
   H2O + O-Phospho-L-serine => Phosphate + L-Serine  (cytosol)
   Genes: NZ_CP068170_1_1029 or NZ_CP068170_1_8

5. Glycine hydroxymethyltransferase, reversible (GHMT2r), EC 2.1.2.1
   L-Serine + 5,6,7,8-Tetrahydrofolate <=> Glycine + H2O + 5,10-Methylenetetrahydrofolate  (cytosol)
   Genes: NZ_CP068170_1_2542

6. L-serine dehydrogenase (LSERDHr), EC 1.1.1.276
   NADP+ + L-Serine <=> 2-Aminomalonate semialdehyde + H+ + NADPH  (cytosol)
   Genes: NZ_CP068170_1_2133

7. L-serine deaminase (SERD_L), EC 4.3.1.19
   L-Serine => Ammonium + Pyruvate  (cytosol)
   Genes: NZ_CP068170_1_3178 or NZ_CP068170_1_662

Genes: NZ_CP068170_1_2542, NZ_CP068170_1_1412, NZ_CP068170_1_2133, NZ_CP068170_1_1381, NZ_CP068170_1_1971, NZ_CP068170_1_1972, NZ_CP068170_1_1029, NZ_CP068170_1_8, NZ_CP068170_1_3178, NZ_CP068170_1_662